Propanoate metabolism in Bacteroides sp D22
Subsystem of AGORA2 Bacteroides sp D22, a genome-scale metabolic model of Bacteroides sp D22, version 2.01. It holds 5 reactions and 6 genes.

- Succinyl-CoA <-> (R)-methylmalonyl-CoA(5-) in the cytosol. Methylmalonyl-CoA mutase (EC 5.4.99.2), encoded by 585544.3.peg.249 and 585544.3.peg.250.
- (R)-methylmalonyl-CoA(5-) <-> (S)-methylmalonyl-CoA(5-) in the cytosol. methylmalonyl-CoA epimerase (EC 5.1.99.1), encoded by 585544.3.peg.3426.
- 2-Oxobutanoate + CoA -> Formate + Propanoyl-CoA in the cytosol. 2-Oxobutanoate formate lyase (EC 2.3.1.54), encoded by 585544.3.peg.2510.
- phosphate + Propanoyl-CoA -> CoA + Propanoyl phosphate in the cytosol. Phosphate acetyltransferase (EC 2.3.1.8), encoded by 585544.3.peg.2172.
- ADP + Propanoyl phosphate <-> ATP + Propionate in the cytosol. Propionate kinase (EC 2.7.2.1), encoded by 585544.3.peg.2173.

Genes: 585544.3.peg.3426, 585544.3.peg.249, 585544.3.peg.250, 585544.3.peg.2510, 585544.3.peg.2173, 585544.3.peg.2172